TrL2_transposed_filled_constrained (YahyaFarooqi/AntiGEM): Pentose phosphate pathway
Organism: Bacillus subtilis subsp. subtilis str. 168
7 reactions and 6 genes.
The model file names no subsystems; reactions are grouped by the subsystem or pathway that their identifiers have in BiGG, VMH, KEGG or MetaCyc, so a group may be only a fragment of its pathway.

1. Glucose 6-phosphate dehydrogenase (G6PDH2r), EC 1.1.1.363, 1.1.1.49
   D-Glucose 6-phosphate + Nicotinamide adenine dinucleotide phosphate => 6-phospho-D-glucono-1,5-lactone + H+ + Nicotinamide adenine dinucleotide phosphate - reduced  (cytosol)
   Genes: zwf [BSU23850]

2. 6-phosphogluconolactonase (PGL), EC 3.1.1.31
   6-phospho-D-glucono-1,5-lactone + H2O => 6-Phospho-D-gluconate + H+  (cytosol)

3. Phosphogluconate dehydrogenase (GND), EC 1.1.1.44, 1.1.1.351
   6-Phospho-D-gluconate + Nicotinamide adenine dinucleotide phosphate => CO2 + Nicotinamide adenine dinucleotide phosphate - reduced + D-Ribulose 5-phosphate  (cytosol)
   Genes: gndA [BSU23860]

4. Ribose-5-phosphate isomerase (RPI), EC 5.3.1.6
   D-Ribulose 5-phosphate => Alpha-D-Ribose 5-phosphate  (cytosol)
   Genes: rpiB [BSU36920]

5. Transaldolase (TALA), EC 2.2.1.2
   Glyceraldehyde 3-phosphate + Sedoheptulose 7-phosphate => D-Erythrose 4-phosphate + D-Fructose 6-phosphate  (cytosol)
   Genes: tal [BSU37110] Closed in the default model.

6. Transketolase (TKT2), EC 2.2.1.1
   D-Fructose 6-phosphate + Glyceraldehyde 3-phosphate => D-Erythrose 4-phosphate + D-Xylulose 5-phosphate  (cytosol)
   Genes: tktA [BSU17890]

7. Ribulose 5-phosphate 3-epimerase (RPE), EC 5.1.3.1
   D-Xylulose 5-phosphate => D-Ribulose 5-phosphate  (cytosol)
   Genes: rpe [BSU15790]

Genes: zwf, rpe, rpiB, tal, tktA, gndA